One subsystem of KBase model GCF_000092365.1, a genome-scale metabolic model of Arcanobacterium haemolyticum DSM 20595: 6 reactions and 6 genes.
The model file names no subsystems; reactions are grouped by the subsystem or pathway that their identifiers have in BiGG, VMH, KEGG or MetaCyc, so a group may be only a fragment of its pathway.

1. dTTP:alpha-D-glucose-1-phosphate thymidylyltransferase, EC 2.7.7.24
   Glucose-1-phosphate + TTP <-> PPi + dTDPglucose  (cytosol)
   Genes: ARCH_RS00480

2. dTDPglucose 4,6-hydro-lyase, EC 4.2.1.46
   dTDPglucose -> H2O + dTDP-4-oxo-6-deoxy-D-glucose  (cytosol)
   Genes: ARCH_RS00350

3. dTDP-4-dehydro-6-deoxy-D-glucose 3,5-epimerase, EC 5.1.3.13
   dTDP-4-oxo-6-deoxy-D-glucose <-> dTDP-4-oxo-L-rhamnose  (cytosol)
   Genes: ARCH_RS00455

4. dTDP-6-deoxy-L-mannose:NADP+ 4-oxidoreductase, EC 1.1.1.133
   NADP + dTDP-rhamnose <-> NADPH + H+ + dTDP-4-oxo-L-rhamnose  (cytosol)
   Genes: ARCH_RS00445

5. 1D-myo-Inositol 3-phosphate phosphohydrolase, EC 3.1.3.25
   H2O + Inositol 3-phosphate -> Phosphate + L-Inositol  (cytosol)
   Genes: ARCH_RS02790

6. myo-Inositol:NAD+ 2-oxidoreductase, EC 1.1.1.18
   NAD + L-Inositol <-> NADH + H+ + 2-Inosose  (cytosol)
   Genes: ARCH_RS00220

Subsystem: Streptomycin biosynthesis